One subsystem of AGORA2 Helicobacter pylori Aklavik86, a genome-scale metabolic model of Helicobacter pylori Aklavik86, version 2.01: 4 reactions and 7 genes.
Reactions are grouped by the subsystem they have in other AGORA2 strains.

1. 2-dehydro-3-deoxy-6-phosphogalactonate aldolase, EC 4.1.2.21
   2-Dehydro-3-deoxy-D-galactonate 6-phosphate <=> Glyceraldehyde 3-phosphate + Pyruvate  (cytoplasm)
   Genes: WP_015087667.1 or HPAKL86_RS07055 or HPAKL86_RS04245

2. UTP-Glucose-1-Phosphate Uridylyltransferase, EC 2.7.7.9
   D-Glucose 1-phosphate + H+ + UTP <=> Diphosphate + UDPglucose  (cytoplasm)
   Genes: WP_015087315.1 or HPAKL86_RS04895

3. UDPglucose 4-Epimerase, EC 5.1.3.2
   UDPglucose <=> UDP-D-galactose(2-)  (cytoplasm)
   Genes: HPAKL86_RS05915

4. 1,4-Lactone hydroxyacylhydrolase
   1,4-Lactone + H2O <=> 4-Hydroxyacid + H+  (cytoplasm)
   Genes: WP_015086583.1

Genes: WP_015087667.1, HPAKL86_RS07055, HPAKL86_RS04245, WP_015087315.1, HPAKL86_RS04895, WP_015086583.1, HPAKL86_RS05915

Subsystem: Galactose metabolism